Sulfur metabolism in an organism or community that the file does not name
Subsystem of S91_minglc_871_04-11-2021 (andreas-wagner-uzh/community-assembly-2022), a genome-scale metabolic model of an organism or community that the file does not name. It holds 5 reactions.
The model file names no subsystems; reactions are grouped by the subsystem or pathway that their identifiers have in BiGG, VMH, KEGG or MetaCyc, so a group may be only a fragment of its pathway.

1. sulfur:oxygen oxidoreductase (hydrogen-sulfide- and sulfite-forming)
   4 H2O + O2 + 4 S ⇌ 2 H+ + 2 H2S + 2 Sulfite  (cytosol)

2. Methanethiol:oxygen oxidoreductase
   H2O + O2 + MTTL ⇌ H2O2 + Formaldehyde + H2S  (cytosol)

3. Sulfite:oxygen oxidoreductase
   H2O2 + Sulfate → H2O + O2 + Sulfite  (cytosol)

4. Sulfur:oxygen oxidoreductase
   H2O + O2 + S ⇌ Sulfite  (cytosol)

5. AMP,sulfite:glutathione-disulfide oxidoreductase
   2 GSH + APS → AMP + Sulfite + gthox  (cytosol)